A KEGG organism pathway
Organism: Campylobacter lari NCTC 11845 (Prokaryotes > Bacteria > Campylobacterota > Campylobacter)
The steps and any description are KEGG's general ones. This genome's genes are matched to them by orthology.

## Genes
  recJ (UPTC3659_0018): single-stranded DNA-specific exonuclease [K07462; EC 3.1.-.-]
  ssb (UPTC3659_1165): single-stranded DNA binding protein [K03111]
  recR (UPTC3659_0524): recombination protein [K06187]
  recA (UPTC3659_0171): recombinase [K03553]
  ruvA (UPTC3659_0729): RuvABC resolvasome, subunit RuvA [K03550]
  ruvB (UPTC3659_1496): RuvABC resolvasome, subunit RuvB [K03551; EC 5.6.2.4]
  ruvC (UPTC3659_1782): RuvABC resolvasome, subunit RuvC [K01159; EC 3.1.21.10]
  recG (UPTC3659_0792): ATP-dependent DNA helicase [K03655; EC 5.6.2.4]
  dnaE (UPTC3659_1100): DNA polymerase III, alpha subunit [K02337; EC 2.7.7.7]
  dnaN (UPTC3659_0002): DNA polymerase III, beta subunit [K02338; EC 2.7.7.7]
  dnaX (UPTC3659_0498): DNA polymerase III, gamma and tau subunits [K02343; EC 2.7.7.7]
  holA (UPTC3659_1163): DNA polymerase III, delta subunit [K02340; EC 2.7.7.7]
  holB (UPTC3659_0770): DNA polymerase III, delta prime subunit [K02341; EC 2.7.7.7]
  dnaQ (UPTC3659_1239): DNA polymerase III, epsilon subunit [K02342; EC 2.7.7.7]
  priA (UPTC3659_1410): primosomal protein N' [K04066; EC 5.6.2.4]

Name of this pathway: Homologous recombination - Campylobacter lari NCTC 11845
KEGG pathway cln03440
Class: Genetic Information Processing > Replication and repair
